One subsystem of RECON1_biomass (MarindeMasLab/22123-computational-precision-medicine-course), a genome-scale metabolic model of Homo sapiens: 3 reactions and 9 genes.
The model file names no subsystems; reactions are grouped by the subsystem or pathway that their identifiers have in BiGG, VMH, KEGG or MetaCyc, so a group may be only a fragment of its pathway.

1. Acyl-CoA dehydrogenase (butanoyl-CoA), mitochondrial, EC 1.3.99.3, 1.3.8.1, 1.3.99.-, 1.3.3.6, 1.3.8.7
   Butanoyl-CoA + FAD → Crotonoyl-CoA + FADH2  (mitochondria)
   Genes: ACADS or ACADM or ACAD8 or ACAD9 or ACAD10 or ACADSB or ACAD11

2. 3-hydroxybutyryl-CoA dehydratase, mitochondrial, EC 4.2.1.55
   Crotonoyl-CoA + H2O ⇌ (R)-3-Hydroxybutyryl-CoA  (mitochondria)
   Genes: ECHDC2

3. 3-Hydroxybutanoate:NAD+ oxidoreductase, mitochondria, EC 1.1.1.30
   (R)-3-Hydroxybutanoate + NAD+ ⇌ Acetoacetate + H+ + NADH  (mitochondria)
   Genes: BDH1 or BDH1 or BDH1

Genes: ECHDC2, ACADS, ACADM, ACAD8, ACAD9, ACAD10, ACADSB, ACAD11, BDH1

Subsystem: Butanoate metabolism